Amino sugar and nucleotide sugar metabolism in Mobiluncus mulieris ATCC 35239
Subsystem of 871571.3 (emmamglass/ProbioticsAndWomensHealth), a genome-scale metabolic model of Mobiluncus mulieris ATCC 35239. It holds 13 reactions and 15 genes.
The model file names no subsystems; reactions are grouped by the subsystem or pathway that their identifiers have in BiGG, VMH, KEGG or MetaCyc, so a group may be only a fragment of its pathway.
Gene identifiers with a prefix, such as mcu:HMPREF0573_10216, appear to be sequence matches in KEGG and can belong to other species.

reaction | equation | compartment | EC | gene rule | PMID
rxn15005_c: chitobiose N-acetylglucosaminohydrolase | Chitobiose + H2O ⇌ 2 N-Acetyl-beta-D-glucosamine | cytosol | 3.2.1.52 | mcu:HMPREF0573_10216 or gdj:Gdia_1396 or myl:C3E77_00695 | -
rxn15535_c: Protein-N(pai)-phosphohistidine:sugar N(pai)-phosphotransferase | N-Acetyl-beta-D-glucosamine + Protein N-pros-phosphohistidine ⇌ N-Acetyl-D-glucosamine 6-phosphate + Protein histidine | cytosol | 2.7.1.69 | mcu:HMPREF0573_10189 | -
rxn01506_c: N-Acetyl-D-glucosamine 6-phosphate 2-epimerase | N-Acetyl-D-glucosamine 6-phosphate ⇌ N-Acetylmannosamine 6-phosphate | cytosol | 5.1.3.9 | cmv:CMUST_05120 | -
rxn01484_c: N-Acetyl-D-glucosamine-6-phosphate amidohydrolase | H2O + N-Acetyl-D-glucosamine 6-phosphate ⇌ Acetate + D-Glucosamine phosphate | cytosol | 3.5.1.25 | psec:CCOS191_1047 or mcu:HMPREF0573_11107 | -
rxn32450_c: Phosphoglucosamine Mutase | D-Glucosamine phosphate ⇌ D-Glucosamine1-phosphate | cytosol | 5.4.2.10 | mcu:HMPREF0573_10294 | -
rxn30020_c: Glucosamine-1-Phosphate N-Acetyltransferase | Acetyl-CoA + D-Glucosamine1-phosphate → CoA + H+ + N-Acetyl-D-glucosamine1-phosphate | cytosol | 2.3.1.157 | mcu:HMPREF0573_10460 | -
rxn30068_c: Udp-N-Acetylglucosamine Diphosphorylase | N-Acetyl-D-glucosamine1-phosphate + UTP ⇌ PPi + UDP-N-acetylglucosamine | cytosol | 2.7.7.23 | mcu:HMPREF0573_10460 | -
rxn00297_c: UDP-N-acetyl-D-glucosamine 2-epimerase | UDP-N-acetylglucosamine ⇌ UDP-N-acetyl-D-mannosamine | cytosol | 5.1.3.14 | mcu:HMPREF0573_11056 | -
rxn02377_c: UDP-N-acetyl-D-mannosamine:NAD+ 1-oxidoreductase | UDP-N-acetyl-D-mannosamine + H2O + 2 NAD ⇌ UDP-N-acetyl-D-mannosaminouronate + 2 NADH + 3 H+ | cytosol | 1.1.1.-, 1.1.1.336 | mcu:HMPREF0573_11057 | -
rxn00461_c: Phosphoenolpyruvate:Udp-N-Acetyl-D-Glucosamine 1-Carboxyvinyl-Transferase | UDP-N-acetylglucosamine + Phosphoenolpyruvate → UDP-N-acetylglucosamine enolpyruvate + Phosphate | cytosol | 2.5.1.7 | mcu:HMPREF0573_11191 or sna:Snas_3182 | -
rxn02285_c: UDP-N-acetylmuramate:NADP+ oxidoreductase | NADP + UDP-MurNAc ⇌ NADPH + H+ + UDP-N-acetylglucosamine enolpyruvate | cytosol | 1.1.1.158, 1.3.1.98 | mcu:HMPREF0573_11012 | -
rxn02284_c: UDP-N-acetylmuramate:NADP+ oxidoreductase | UDP-MurNAc + NAD ⇌ NADH + H+ + UDP-N-acetylglucosamine enolpyruvate | cytosol | 1.1.1.158, 1.3.1.98 | mcu:HMPREF0573_11012 | -
rxn15061_c: D-Glucosamine-6-Phosphate Aminohydrolase (Ketol Isomerizing) | H2O + D-Glucosamine phosphate ⇌ 6-O-phosphonato-beta-D-fructofuranose + NH3 | cytosol | 3.5.99.6 | ard:AXF14_00120 | -

Genes: mcu:HMPREF0573_10294, mcu:HMPREF0573_10189, ard:AXF14_00120, mcu:HMPREF0573_10216, gdj:Gdia_1396, myl:C3E77_00695, mcu:HMPREF0573_11057, mcu:HMPREF0573_10460, mcu:HMPREF0573_11056, cmv:CMUST_05120, psec:CCOS191_1047, mcu:HMPREF0573_11107, mcu:HMPREF0573_11191, sna:Snas_3182, mcu:HMPREF0573_11012